A KEGG organism pathway
Organism: Burkholderia metallica (Prokaryotes > Bacteria > Betaproteobacteria > Burkholderia) (part 1 of 11)
Genes are placed on KEGG's reference pathway by orthology. The organism may not use every step.

## Reaction sequence 1
1. Acetyl-[acyl-carrier protein] + Malonyl-[acyl-carrier protein] <=> Acetoacetyl-[acp]. Acetyl-[acyl-carrier protein] + Malonyl-[acyl-carrier protein] <=> Acetoacetyl-[acp] + CO2 + Acyl-carrier protein (R04355, EC 2.3.1.179). Catalysed by 3-oxoacyl-[acyl-carrier-protein] synthase II: WJ16_05275.
2. Acetoacetyl-[acp] <=> (3R)-3-Hydroxybutanoyl-[acyl-carrier protein]. (3R)-3-Hydroxybutanoyl-[acyl-carrier protein] + NADP+ <=> Acetoacetyl-[acp] + NADPH + H+ (R04533, EC 1.1.1.100). Catalysed by 3-oxoacyl-[acyl-carrier protein] reductase: fabG (WJ16_05265), WJ16_06850, WJ16_11915, WJ16_12290, fabG (WJ16_12455), WJ16_12750, WJ16_17845, WJ16_21855, WJ16_22190, WJ16_26850, WJ16_28610.
3. (3R)-3-Hydroxybutanoyl-[acyl-carrier protein] <=> But-2-enoyl-[acyl-carrier protein]. (3R)-3-Hydroxybutanoyl-[acyl-carrier protein] <=> But-2-enoyl-[acyl-carrier protein] + H2O (R04428, EC 4.2.1.59). Catalysed by 3-hydroxyacyl-[acyl-carrier-protein] dehydratase: fabZ (WJ16_10310).
4. But-2-enoyl-[acyl-carrier protein] <=> Butyryl-[acp]. Butyryl-[acp] + NAD+ <=> But-2-enoyl-[acyl-carrier protein] + NADH + H+ (R04429, EC 1.3.1.9). Catalysed by enoyl-[acyl-carrier protein] reductase / trans-2-enoyl-CoA reductase (NAD+): WJ16_31620.
5. Butyryl-[acp] + Malonyl-[acyl-carrier protein] <=> 3-Oxohexanoyl-[acp]. Butyryl-[acp] + Malonyl-[acyl-carrier protein] <=> 3-Oxohexanoyl-[acp] + CO2 + Acyl-carrier protein (R04952, EC 2.3.1.179). Catalysed by 3-oxoacyl-[acyl-carrier-protein] synthase II: WJ16_05275.
6. 3-Oxohexanoyl-[acp] <=> (3R)-3-Hydroxyhexanoyl-[acyl-carrier protein]. (3R)-3-Hydroxyhexanoyl-[acyl-carrier protein] + NADP+ <=> 3-Oxohexanoyl-[acp] + NADPH + H+ (R04953, EC 1.1.1.100). Catalysed by 3-oxoacyl-[acyl-carrier protein] reductase: fabG, WJ16_06850, WJ16_11915, WJ16_12290, WJ16_12750, WJ16_17845, WJ16_21855, WJ16_22190, WJ16_26850, WJ16_28610.
7. (3R)-3-Hydroxyhexanoyl-[acyl-carrier protein] <=> trans-Hex-2-enoyl-[acp]. (3R)-3-Hydroxyhexanoyl-[acyl-carrier protein] <=> trans-Hex-2-enoyl-[acp] + H2O (R04954, EC 4.2.1.59). Catalysed by 3-hydroxyacyl-[acyl-carrier-protein] dehydratase: fabZ.
8. trans-Hex-2-enoyl-[acp] <=> Hexanoyl-[acp]. Hexanoyl-[acp] + NAD+ <=> trans-Hex-2-enoyl-[acp] + NADH + H+ (R04955, EC 1.3.1.9). Catalysed by enoyl-[acyl-carrier protein] reductase / trans-2-enoyl-CoA reductase (NAD+): WJ16_31620.
9. Hexanoyl-[acp] + Malonyl-[acyl-carrier protein] <=> 3-Oxooctanoyl-[acp]. Hexanoyl-[acp] + Malonyl-[acyl-carrier protein] <=> 3-Oxooctanoyl-[acp] + CO2 + Acyl-carrier protein (R04957, EC 2.3.1.179). Catalysed by 3-oxoacyl-[acyl-carrier-protein] synthase II: WJ16_05275.
10. 3-Oxooctanoyl-[acp] <=> (3R)-3-Hydroxyoctanoyl-[acyl-carrier protein]. (3R)-3-Hydroxyoctanoyl-[acyl-carrier protein] + NADP+ <=> 3-Oxooctanoyl-[acp] + NADPH + H+ (R04536, EC 1.1.1.100). Catalysed by 3-oxoacyl-[acyl-carrier protein] reductase: fabG, WJ16_06850, WJ16_11915, WJ16_12290, WJ16_12750, WJ16_17845, WJ16_21855, WJ16_22190, WJ16_26850, WJ16_28610.
11. (3R)-3-Hydroxyoctanoyl-[acyl-carrier protein] <=> trans-Oct-2-enoyl-[acp]. (3R)-3-Hydroxyoctanoyl-[acyl-carrier protein] <=> trans-Oct-2-enoyl-[acp] + H2O (R04537, EC 4.2.1.59). Catalysed by 3-hydroxyacyl-[acyl-carrier-protein] dehydratase: fabZ.
12. trans-Oct-2-enoyl-[acp] <=> Octanoyl-[acp]. Octanoyl-[acp] + NAD+ <=> trans-Oct-2-enoyl-[acp] + NADH + H+ (R04958, EC 1.3.1.9). Catalysed by enoyl-[acyl-carrier protein] reductase / trans-2-enoyl-CoA reductase (NAD+): WJ16_31620.
13. Octanoyl-[acp] + Malonyl-[acyl-carrier protein] <=> 3-Oxodecanoyl-[acp]. Octanoyl-[acp] + Malonyl-[acyl-carrier protein] <=> 3-Oxodecanoyl-[acp] + CO2 + Acyl-carrier protein (R04960, EC 2.3.1.179). Catalysed by 3-oxoacyl-[acyl-carrier-protein] synthase II: WJ16_05275.
14. 3-Oxodecanoyl-[acp] <=> (3R)-3-Hydroxydecanoyl-[acyl-carrier protein]. (3R)-3-Hydroxydecanoyl-[acyl-carrier protein] + NADP+ <=> 3-Oxodecanoyl-[acp] + NADPH (R04534, EC 1.1.1.100). Catalysed by 3-oxoacyl-[acyl-carrier protein] reductase: fabG, WJ16_06850, WJ16_11915, WJ16_12290, WJ16_12750, WJ16_17845, WJ16_21855, WJ16_22190, WJ16_26850, WJ16_28610.
15. (3R)-3-Hydroxydecanoyl-[acyl-carrier protein] <=> trans-Dec-2-enoyl-[acp]. (3R)-3-Hydroxydecanoyl-[acyl-carrier protein] <=> trans-Dec-2-enoyl-[acp] + H2O (R04535, EC 4.2.1.59). Catalysed by 3-hydroxyacyl-[acyl-carrier-protein] dehydratase: fabZ.
16. trans-Dec-2-enoyl-[acp] <=> Decanoyl-[acp]. Decanoyl-[acp] + NAD+ <=> trans-Dec-2-enoyl-[acp] + NADH + H+ (R04961, EC 1.3.1.9). Catalysed by enoyl-[acyl-carrier protein] reductase / trans-2-enoyl-CoA reductase (NAD+): WJ16_31620.
17. Decanoyl-[acp] + Malonyl-[acyl-carrier protein] <=> 3-Oxododecanoyl-[acp]. Decanoyl-[acp] + Malonyl-[acyl-carrier protein] <=> 3-Oxododecanoyl-[acp] + CO2 + Acyl-carrier protein (R04963, EC 2.3.1.179). Catalysed by 3-oxoacyl-[acyl-carrier-protein] synthase II: WJ16_05275.
18. 3-Oxododecanoyl-[acp] <=> (3R)-3-Hydroxydodecanoyl-[acyl-carrier protein]. (3R)-3-Hydroxydodecanoyl-[acyl-carrier protein] + NADP+ <=> 3-Oxododecanoyl-[acp] + NADPH + H+ (R04964, EC 1.1.1.100). Catalysed by 3-oxoacyl-[acyl-carrier protein] reductase: fabG, WJ16_06850, WJ16_11915, WJ16_12290, WJ16_12750, WJ16_17845, WJ16_21855, WJ16_22190, WJ16_26850, WJ16_28610.
19. (3R)-3-Hydroxydodecanoyl-[acyl-carrier protein] <=> trans-Dodec-2-enoyl-[acp]. (3R)-3-Hydroxydodecanoyl-[acyl-carrier protein] <=> trans-Dodec-2-enoyl-[acp] + H2O (R04965, EC 4.2.1.59). Catalysed by 3-hydroxyacyl-[acyl-carrier-protein] dehydratase: fabZ.
20. trans-Dodec-2-enoyl-[acp] <=> Dodecanoyl-[acyl-carrier protein]. Dodecanoyl-[acyl-carrier protein] + NAD+ <=> trans-Dodec-2-enoyl-[acp] + NADH + H+ (R04724, EC 1.3.1.9). Catalysed by enoyl-[acyl-carrier protein] reductase / trans-2-enoyl-CoA reductase (NAD+): WJ16_31620.
21. Dodecanoyl-[acyl-carrier protein] + Malonyl-[acyl-carrier protein] <=> 3-Oxotetradecanoyl-[acp]. Dodecanoyl-[acyl-carrier protein] + Malonyl-[acyl-carrier protein] <=> 3-Oxotetradecanoyl-[acp] + CO2 + Acyl-carrier protein (R04726, EC 2.3.1.179). Catalysed by 3-oxoacyl-[acyl-carrier-protein] synthase II: WJ16_05275.
22. 3-Oxotetradecanoyl-[acp] <=> (3R)-3-Hydroxytetradecanoyl-[acyl-carrier protein]. (3R)-3-Hydroxytetradecanoyl-[acyl-carrier protein] + NADP+ <=> 3-Oxotetradecanoyl-[acp] + NADPH + H+ (R04566, EC 1.1.1.100). Catalysed by 3-oxoacyl-[acyl-carrier protein] reductase: fabG, WJ16_06850, WJ16_11915, WJ16_12290, WJ16_12750, WJ16_17845, WJ16_21855, WJ16_22190, WJ16_26850, WJ16_28610.
23. (3R)-3-Hydroxytetradecanoyl-[acyl-carrier protein] <=> trans-Tetradec-2-enoyl-[acp]. (3R)-3-Hydroxytetradecanoyl-[acyl-carrier protein] <=> trans-Tetradec-2-enoyl-[acp] + H2O (R04568, EC 4.2.1.59). Catalysed by 3-hydroxyacyl-[acyl-carrier-protein] dehydratase: fabZ.
24. trans-Tetradec-2-enoyl-[acp] <=> Tetradecanoyl-[acp]. Tetradecanoyl-[acp] + NAD+ <=> trans-Tetradec-2-enoyl-[acp] + NADH + H+ (R04966, EC 1.3.1.9). Catalysed by enoyl-[acyl-carrier protein] reductase / trans-2-enoyl-CoA reductase (NAD+): WJ16_31620.
25. Tetradecanoyl-[acp] + Malonyl-[acyl-carrier protein] <=> 3-Oxohexadecanoyl-[acp]. Tetradecanoyl-[acp] + Malonyl-[acyl-carrier protein] <=> 3-Oxohexadecanoyl-[acp] + CO2 + Acyl-carrier protein (R04968, EC 2.3.1.179). Catalysed by 3-oxoacyl-[acyl-carrier-protein] synthase II: WJ16_05275.
26. 3-Oxohexadecanoyl-[acp] <=> (3R)-3-Hydroxypalmitoyl-[acyl-carrier protein]. (3R)-3-Hydroxypalmitoyl-[acyl-carrier protein] + NADP+ <=> 3-Oxohexadecanoyl-[acp] + NADPH + H+ (R04543, EC 1.1.1.100). Catalysed by 3-oxoacyl-[acyl-carrier protein] reductase: fabG, WJ16_06850, WJ16_11915, WJ16_12290, WJ16_12750, WJ16_17845, WJ16_21855, WJ16_22190, WJ16_26850, WJ16_28610.
27. (3R)-3-Hydroxypalmitoyl-[acyl-carrier protein] <=> trans-Hexadec-2-enoyl-[acp]. (3R)-3-Hydroxypalmitoyl-[acyl-carrier protein] <=> trans-Hexadec-2-enoyl-[acp] + H2O (R04544, EC 4.2.1.59). Catalysed by 3-hydroxyacyl-[acyl-carrier-protein] dehydratase: fabZ.
28. trans-Hexadec-2-enoyl-[acp] <=> Hexadecanoyl-[acp]. Hexadecanoyl-[acp] + NAD+ <=> trans-Hexadec-2-enoyl-[acp] + NADH + H+ (R04969, EC 1.3.1.9). Catalysed by enoyl-[acyl-carrier protein] reductase / trans-2-enoyl-CoA reductase (NAD+): WJ16_31620.

## Reaction sequence 2
1. Palmitoyl-CoA <=> trans-Hexadec-2-enoyl-CoA. Palmitoyl-CoA + FAD <=> trans-Hexadec-2-enoyl-CoA + FADH2 (R01279, EC 1.3.8.7). Catalysed by acyl-CoA dehydrogenase: WJ16_08350, WJ16_18900, WJ16_19110, WJ16_20455, WJ16_25130.
2. trans-Hexadec-2-enoyl-CoA <=> (S)-3-Hydroxyhexadecanoyl-CoA. (S)-3-Hydroxyhexadecanoyl-CoA <=> trans-Hexadec-2-enoyl-CoA + H2O (R04738, EC 4.2.1.17). Catalysed by enoyl-CoA hydratase: WJ16_02315.
3. (S)-3-Hydroxyhexadecanoyl-CoA <=> 3-Oxopalmitoyl-CoA. (S)-3-Hydroxyhexadecanoyl-CoA + NAD+ <=> 3-Oxopalmitoyl-CoA + NADH + H+ (R04737, EC 1.1.1.35). Catalysed by 3-hydroxyacyl-CoA dehydrogenase: WJ16_09760, WJ16_13955, WJ16_14660, WJ16_20020.
4. 3-Oxopalmitoyl-CoA <=> Tetradecanoyl-CoA + Acetyl-CoA. Tetradecanoyl-CoA + Acetyl-CoA <=> CoA + 3-Oxopalmitoyl-CoA (R03991, EC 2.3.1.16). Catalysed by acetyl-CoA acyltransferase: WJ16_09750, WJ16_20025, WJ16_26840, WJ16_26870, WJ16_13950.
5. Tetradecanoyl-CoA <=> trans-Tetradec-2-enoyl-CoA. Tetradecanoyl-CoA + FAD <=> trans-Tetradec-2-enoyl-CoA + FADH2 (R03990, EC 1.3.8.7). Catalysed by acyl-CoA dehydrogenase: WJ16_08350, WJ16_18900, WJ16_19110, WJ16_20455, WJ16_25130.
6. trans-Tetradec-2-enoyl-CoA <=> (S)-3-Hydroxytetradecanoyl-CoA. (S)-3-Hydroxytetradecanoyl-CoA <=> trans-Tetradec-2-enoyl-CoA + H2O (R04740, EC 4.2.1.17). Catalysed by enoyl-CoA hydratase: WJ16_02315.
7. (S)-3-Hydroxytetradecanoyl-CoA <=> 3-Oxotetradecanoyl-CoA. (S)-3-Hydroxytetradecanoyl-CoA + NAD+ <=> 3-Oxotetradecanoyl-CoA + NADH (R04739, EC 1.1.1.35). Catalysed by 3-hydroxyacyl-CoA dehydrogenase: WJ16_09760, WJ16_13955, WJ16_14660, WJ16_20020.
8. 3-Oxotetradecanoyl-CoA <=> Lauroyl-CoA + Acetyl-CoA. Lauroyl-CoA + Acetyl-CoA <=> CoA + 3-Oxotetradecanoyl-CoA (R03858, EC 2.3.1.16). Catalysed by acetyl-CoA acyltransferase: WJ16_09750, WJ16_20025, WJ16_26840, WJ16_26870, WJ16_13950.
9. Lauroyl-CoA <=> 2-trans-Dodecenoyl-CoA. Lauroyl-CoA + FAD <=> 2-trans-Dodecenoyl-CoA + FADH2 (R03857, EC 1.3.8.7). Catalysed by acyl-CoA dehydrogenase: WJ16_08350, WJ16_18900, WJ16_19110, WJ16_20455, WJ16_25130.
10. 2-trans-Dodecenoyl-CoA <=> (S)-3-Hydroxydodecanoyl-CoA. (S)-3-Hydroxydodecanoyl-CoA <=> 2-trans-Dodecenoyl-CoA + H2O (R04170, EC 4.2.1.17). Catalysed by enoyl-CoA hydratase: WJ16_02315.
11. (S)-3-Hydroxydodecanoyl-CoA <=> 3-Oxododecanoyl-CoA. (S)-3-Hydroxydodecanoyl-CoA + NAD+ <=> 3-Oxododecanoyl-CoA + NADH + H+ (R04741, EC 1.1.1.35). Catalysed by 3-hydroxyacyl-CoA dehydrogenase: WJ16_09760, WJ16_13955, WJ16_14660, WJ16_20020.
12. 3-Oxododecanoyl-CoA <=> Decanoyl-CoA + Acetyl-CoA. Decanoyl-CoA + Acetyl-CoA <=> CoA + 3-Oxododecanoyl-CoA (R04742, EC 2.3.1.16). Catalysed by acetyl-CoA acyltransferase: WJ16_09750, WJ16_20025, WJ16_26840, WJ16_26870, WJ16_13950.
13. Decanoyl-CoA <=> trans-Dec-2-enoyl-CoA. Decanoyl-CoA + FAD <=> trans-Dec-2-enoyl-CoA + FADH2 (R04754, EC 1.3.8.7). Catalysed by acyl-CoA dehydrogenase: WJ16_08350, WJ16_18900, WJ16_19110, WJ16_20455, WJ16_25130.
14. trans-Dec-2-enoyl-CoA <=> (S)-Hydroxydecanoyl-CoA. (S)-Hydroxydecanoyl-CoA <=> trans-Dec-2-enoyl-CoA + H2O (R04744, EC 4.2.1.17). Catalysed by enoyl-CoA hydratase: WJ16_02315.
15. (S)-Hydroxydecanoyl-CoA <=> 3-Oxodecanoyl-CoA. (S)-Hydroxydecanoyl-CoA + NAD+ <=> 3-Oxodecanoyl-CoA + NADH + H+ (R04743, EC 1.1.1.35). Catalysed by 3-hydroxyacyl-CoA dehydrogenase: WJ16_09760, WJ16_13955, WJ16_14660, WJ16_20020.
16. 3-Oxodecanoyl-CoA <=> Octanoyl-CoA + Acetyl-CoA. Octanoyl-CoA + Acetyl-CoA <=> CoA + 3-Oxodecanoyl-CoA (R03778, EC 2.3.1.16). Catalysed by acetyl-CoA acyltransferase: WJ16_09750, WJ16_20025, WJ16_26840, WJ16_26870, WJ16_13950.
17. Octanoyl-CoA <=> trans-Oct-2-enoyl-CoA. Octanoyl-CoA + FAD <=> trans-Oct-2-enoyl-CoA + FADH2 (R03777, EC 1.3.8.7). Catalysed by acyl-CoA dehydrogenase: WJ16_08350, WJ16_18900, WJ16_19110, WJ16_20455, WJ16_25130.
18. trans-Oct-2-enoyl-CoA <=> (S)-3-Hydroxyoctanoyl-CoA. (S)-3-Hydroxyoctanoyl-CoA <=> trans-Oct-2-enoyl-CoA + H2O (R04746, EC 4.2.1.17). Catalysed by enoyl-CoA hydratase: WJ16_02315.
19. (S)-3-Hydroxyoctanoyl-CoA <=> 3-Oxooctanoyl-CoA. (S)-3-Hydroxyoctanoyl-CoA + NAD+ <=> 3-Oxooctanoyl-CoA + NADH + H+ (R04745, EC 1.1.1.35). Catalysed by 3-hydroxyacyl-CoA dehydrogenase: WJ16_09760, WJ16_13955, WJ16_14660, WJ16_20020.
20. 3-Oxooctanoyl-CoA <=> Hexanoyl-CoA + Acetyl-CoA. Hexanoyl-CoA + Acetyl-CoA <=> CoA + 3-Oxooctanoyl-CoA (R04747, EC 2.3.1.16). Catalysed by acetyl-CoA acyltransferase: WJ16_09750, WJ16_20025, WJ16_26840, WJ16_26870, WJ16_13950.
21. Hexanoyl-CoA <=> trans-Hex-2-enoyl-CoA. Hexanoyl-CoA + FAD <=> trans-Hex-2-enoyl-CoA + FADH2 (R04751, EC 1.3.8.7). Catalysed by acyl-CoA dehydrogenase: WJ16_08350, WJ16_18900, WJ16_19110, WJ16_20455, WJ16_25130.
22. trans-Hex-2-enoyl-CoA <=> (S)-Hydroxyhexanoyl-CoA. (S)-Hydroxyhexanoyl-CoA <=> trans-Hex-2-enoyl-CoA + H2O (R04749, EC 4.2.1.17). Catalysed by enoyl-CoA hydratase: WJ16_02315.
23. (S)-Hydroxyhexanoyl-CoA <=> 3-Oxohexanoyl-CoA. (S)-Hydroxyhexanoyl-CoA + NAD+ <=> 3-Oxohexanoyl-CoA + NADH + H+ (R04748, EC 1.1.1.35). Catalysed by 3-hydroxyacyl-CoA dehydrogenase: WJ16_09760, WJ16_13955, WJ16_14660, WJ16_20020.
24. 3-Oxohexanoyl-CoA <=> Butanoyl-CoA + Acetyl-CoA. Acetyl-CoA + Butanoyl-CoA <=> CoA + 3-Oxohexanoyl-CoA (R01177, EC 2.3.1.16, 2.3.1.9). Catalysed by acetyl-CoA C-acetyltransferase: WJ16_09175, WJ16_09750, WJ16_14120, WJ16_16600, WJ16_17320, WJ16_20025, WJ16_26840, WJ16_26870; acetyl-CoA acyltransferase: WJ16_09750, WJ16_20025, WJ16_26840, WJ16_26870, WJ16_13950.
25. Butanoyl-CoA <=> Crotonoyl-CoA. Butanoyl-CoA + FAD <=> FADH2 + Crotonoyl-CoA (R01175, EC 1.3.8.7). Catalysed by acyl-CoA dehydrogenase: WJ16_08350, WJ16_18900, WJ16_19110, WJ16_20455, WJ16_25130.
26. Crotonoyl-CoA <=> (S)-3-Hydroxybutanoyl-CoA. (S)-3-Hydroxybutanoyl-CoA <=> Crotonoyl-CoA + H2O (R03026, EC 4.2.1.17). Catalysed by enoyl-CoA hydratase: WJ16_02315.
27. (S)-3-Hydroxybutanoyl-CoA <=> Acetoacetyl-CoA. (S)-3-Hydroxybutanoyl-CoA + NAD+ <=> Acetoacetyl-CoA + NADH + H+ (R01975, EC 1.1.1.35). Catalysed by 3-hydroxyacyl-CoA dehydrogenase: WJ16_09760, WJ16_13955, WJ16_14660, WJ16_20020.
28. Acetoacetyl-CoA <=> Acetyl-CoA. 2 Acetyl-CoA <=> CoA + Acetoacetyl-CoA (R00238, EC 2.3.1.16, 2.3.1.9). Catalysed by acetyl-CoA C-acetyltransferase: WJ16_09175, WJ16_09750, WJ16_14120, WJ16_16600, WJ16_17320, WJ16_20025, WJ16_26840, WJ16_26870; acetyl-CoA acyltransferase: WJ16_09750, WJ16_20025, WJ16_26840, WJ16_26870, WJ16_13950.

## Reaction sequence 3
1. Acetyl-CoA + Oxaloacetate <=> Citrate. Citrate + CoA <=> Acetyl-CoA + H2O + Oxaloacetate (R00351, EC 2.3.3.1, 2.3.3.5). Catalysed by citrate synthase: gltA (WJ16_23800), WJ16_27820; 2-methylcitrate synthase: WJ16_31870.
2. Citrate <=> Isocitrate. Citrate <=> cis-Aconitate + H2O (R01325, EC 4.2.1.3). Catalysed by aconitate hydratase 2 / 2-methylisocitrate dehydratase: WJ16_27930; aconitate hydratase A / 2-methylisocitrate dehydratase: acnA (WJ16_23745). Then: Isocitrate <=> cis-Aconitate + H2O (R01900, EC 4.2.1.3). Catalysed by aconitate hydratase 2 / 2-methylisocitrate dehydratase: WJ16_27930; aconitate hydratase A / 2-methylisocitrate dehydratase: acnA. Alternatively: Citrate <=> Isocitrate (R01324, EC 4.2.1.3). Catalysed by aconitate hydratase 2 / 2-methylisocitrate dehydratase: WJ16_27930; aconitate hydratase A / 2-methylisocitrate dehydratase: acnA.
3. Isocitrate <=> 2-Oxoglutarate. Isocitrate + NADP+ <=> Oxalosuccinate + NADPH + H+ (R01899, EC 1.1.1.42). Catalysed by isocitrate dehydrogenase: WJ16_12965, WJ16_12970. Then: Oxalosuccinate <=> 2-Oxoglutarate + CO2 (R00268, EC 1.1.1.42). Catalysed by isocitrate dehydrogenase: WJ16_12965, WJ16_12970. Alternatively: Isocitrate + NADP+ <=> 2-Oxoglutarate + CO2 + NADPH + H+ (R00267, EC 1.1.1.42). Catalysed by isocitrate dehydrogenase: WJ16_12965, WJ16_12970.
4. 2-Oxoglutarate + Enzyme N6-(lipoyl)lysine => [Dihydrolipoyllysine-residue succinyltransferase] S-succinyldihydrolipoyllysine. 2-Oxoglutarate + Thiamin diphosphate <=> 3-Carboxy-1-hydroxypropyl-ThPP + CO2 (R00621, EC 1.2.4.2). Catalysed by 2-oxoglutarate dehydrogenase E1 component: sucA (WJ16_07295). Then: 3-Carboxy-1-hydroxypropyl-ThPP + Enzyme N6-(lipoyl)lysine <=> [Dihydrolipoyllysine-residue succinyltransferase] S-succinyldihydrolipoyllysine + Thiamin diphosphate (R03316, EC 1.2.4.2). Catalysed by 2-oxoglutarate dehydrogenase E1 component: sucA. Alternatively: 2-Oxoglutarate + Enzyme N6-(lipoyl)lysine <=> [Dihydrolipoyllysine-residue succinyltransferase] S-succinyldihydrolipoyllysine + CO2 (R01700, EC 1.2.4.2). Catalysed by 2-oxoglutarate dehydrogenase E1 component: sucA.
5. [Dihydrolipoyllysine-residue succinyltransferase] S-succinyldihydrolipoyllysine => Succinyl-CoA + Enzyme N6-(dihydrolipoyl)lysine. Succinyl-CoA + Enzyme N6-(dihydrolipoyl)lysine <=> CoA + [Dihydrolipoyllysine-residue succinyltransferase] S-succinyldihydrolipoyllysine (R02570, EC 2.3.1.61). Catalysed by 2-oxoglutarate dehydrogenase E2 component (dihydrolipoamide succinyltransferase): WJ16_07300.
6. Enzyme N6-(dihydrolipoyl)lysine <=> Enzyme N6-(lipoyl)lysine. Enzyme N6-(dihydrolipoyl)lysine + NAD+ <=> Enzyme N6-(lipoyl)lysine + NADH + H+ (R07618, EC 1.8.1.4). Catalysed by dihydrolipoyl dehydrogenase: WJ16_05855, WJ16_07305, WJ16_11010.
7. Succinyl-CoA <=> Succinate. ATP + Succinate + CoA <=> ADP + Orthophosphate + Succinyl-CoA (R00405, EC 6.2.1.5). Catalysed by succinyl-CoA synthetase alpha subunit: WJ16_13580; succinyl-CoA synthetase beta subunit: sucC (WJ16_13585). Alternatively: Succinyl-CoA + Acetate <=> Acetyl-CoA + Succinate (R10343, EC 2.8.3.18). Catalysed by succinyl-CoA:acetate CoA-transferase: WJ16_24735.
8. Succinate <=> Fumarate. Quinone + Succinate <=> Hydroquinone + Fumarate (R02164, EC 1.3.5.1). Catalysed by succinate dehydrogenase flavoprotein subunit: WJ16_23785; succinate dehydrogenase iron-sulfur subunit: sdhB (WJ16_23790); succinate dehydrogenase cytochrome b subunit: WJ16_23775; succinate dehydrogenase membrane anchor subunit: WJ16_23780.
9. Fumarate <=> (S)-Malate. (S)-Malate <=> Fumarate + H2O (R01082, EC 4.2.1.2). Catalysed by fumarate hydratase, class I: WJ16_11400; fumarate hydratase, class II: WJ16_05095.
10. (S)-Malate <=> Oxaloacetate. (S)-Malate + NAD+ <=> Oxaloacetate + NADH + H+ (R00342, EC 1.1.1.37). Catalysed by malate dehydrogenase: WJ16_23765. Alternatively: (S)-Malate + Quinone <=> Oxaloacetate + Hydroquinone (R00361, EC 1.1.5.4). Catalysed by malate dehydrogenase (quinone): WJ16_20640.

## Reaction sequence 4 (genes listed for only part of it)
1. GTP <=> Formamidopyrimidine nucleoside triphosphate. GTP + H2O <=> Formamidopyrimidine nucleoside triphosphate (R00428, EC 3.5.4.16). Catalysed by GTP cyclohydrolase IA: WJ16_20150; GTP cyclohydrolase IB: WJ16_23520, WJ16_31155.
2. Formamidopyrimidine nucleoside triphosphate <=> 2,5-Diaminopyrimidine nucleoside triphosphate. Formamidopyrimidine nucleoside triphosphate + H2O <=> 2,5-Diaminopyrimidine nucleoside triphosphate + Formate (R05046, EC 3.5.4.16). Catalysed by GTP cyclohydrolase IA: WJ16_20150; GTP cyclohydrolase IB: WJ16_23520, WJ16_31155.
3. 2,5-Diaminopyrimidine nucleoside triphosphate <=> 2,5-Diamino-6-(5'-triphosphoryl-3',4'-trihydroxy-2'-oxopentyl)-amino-4-oxopyrimidine (R05048, EC 3.5.4.16). Catalysed by GTP cyclohydrolase IA: WJ16_20150; GTP cyclohydrolase IB: WJ16_23520, WJ16_31155.
4. 2,5-Diamino-6-(5'-triphosphoryl-3',4'-trihydroxy-2'-oxopentyl)-amino-4-oxopyrimidine <=> 7,8-Dihydroneopterin 3'-triphosphate. 7,8-Dihydroneopterin 3'-triphosphate + H2O <=> 2,5-Diamino-6-(5'-triphosphoryl-3',4'-trihydroxy-2'-oxopentyl)-amino-4-oxopyrimidine (R04639, EC 3.5.4.16). Catalysed by GTP cyclohydrolase IA: WJ16_20150; GTP cyclohydrolase IB: WJ16_23520, WJ16_31155.
5. 7,8-Dihydroneopterin 3'-triphosphate <=> Dihydroneopterin phosphate. 7,8-Dihydroneopterin 3'-triphosphate + H2O <=> Dihydroneopterin phosphate + Diphosphate (R04638, EC 3.6.1.67). Catalysed by dihydroneopterin triphosphate diphosphatase: WJ16_13975.
6. Dihydroneopterin phosphate <=> 7,8-Dihydroneopterin. Reaction R04621. No gene is listed for this step.
7. 7,8-Dihydroneopterin <=> 6-(Hydroxymethyl)-7,8-dihydropterin. 7,8-Dihydroneopterin <=> Glycolaldehyde + 6-(Hydroxymethyl)-7,8-dihydropterin (R03504, EC 4.1.2.25). Catalysed by 7,8-dihydroneopterin aldolase/epimerase/oxygenase: WJ16_15120, WJ16_30395.
8. 6-(Hydroxymethyl)-7,8-dihydropterin <=> 6-Hydroxymethyl-7,8-dihydropterin diphosphate. ATP + 6-(Hydroxymethyl)-7,8-dihydropterin <=> AMP + 6-Hydroxymethyl-7,8-dihydropterin diphosphate (R03503, EC 2.7.6.3). Catalysed by 2-amino-4-hydroxy-6-hydroxymethyldihydropteridine diphosphokinase: WJ16_03395.
9. From the product of step 7: 6-(Hydroxymethyl)-7,8-dihydropterin <=> Dihydropteroate. 6-(Hydroxymethyl)-7,8-dihydropterin + 4-Aminobenzoate <=> Dihydropteroate + H2O (R03066, EC 2.5.1.15). Catalysed by dihydropteroate synthase: WJ16_06150.
10. From the product of step 8: 6-Hydroxymethyl-7,8-dihydropterin diphosphate <=> Dihydropteroate. 6-Hydroxymethyl-7,8-dihydropterin diphosphate + 4-Aminobenzoate <=> Diphosphate + Dihydropteroate (R03067, EC 2.5.1.15). Catalysed by dihydropteroate synthase: WJ16_06150.
11. Dihydropteroate <=> Dihydrofolate. ATP + Dihydropteroate + L-Glutamate <=> ADP + Orthophosphate + Dihydrofolate (R02237, EC 6.3.2.12, 6.3.2.17). Catalysed by dihydrofolate synthase / folylpolyglutamate synthase: WJ16_23920.
12. Dihydrofolate <=> Tetrahydrofolate. Tetrahydrofolate + NAD+ <=> Dihydrofolate + NADH + H+ (R00936, EC 1.5.1.3). Catalysed by dihydrofolate reductase: WJ16_05060. Alternatively: Tetrahydrofolate + NADP+ <=> Dihydrofolate + NADPH + H+ (R00939, EC 1.5.1.3). Catalysed by dihydrofolate reductase: WJ16_05060.

## Reaction sequence 5
1. 5-Phospho-alpha-D-ribose 1-diphosphate + L-Glutamine <=> 5-Phosphoribosylamine. 5-Phosphoribosylamine + Diphosphate + L-Glutamate <=> L-Glutamine + 5-Phospho-alpha-D-ribose 1-diphosphate + H2O (R01072, EC 2.4.2.14). Catalysed by amidophosphoribosyltransferase: WJ16_23935.
2. 5-Phosphoribosylamine <=> 5'-Phosphoribosylglycinamide. ATP + 5-Phosphoribosylamine + Glycine <=> ADP + Orthophosphate + 5'-Phosphoribosylglycinamide (R04144, EC 6.3.4.13). Catalysed by phosphoribosylamine---glycine ligase: WJ16_11930.
3. 5'-Phosphoribosylglycinamide <=> 5'-Phosphoribosyl-N-formylglycinamide. 10-Formyltetrahydrofolate + 5'-Phosphoribosylglycinamide <=> Tetrahydrofolate + 5'-Phosphoribosyl-N-formylglycinamide (R04325, EC 2.1.2.2). Catalysed by phosphoribosylglycinamide formyltransferase 1: WJ16_12900. Alternatively: Formate + ATP + 5'-Phosphoribosylglycinamide <=> ADP + Orthophosphate + 5'-Phosphoribosyl-N-formylglycinamide (R06974, EC 6.3.1.21). Catalysed by phosphoribosylglycinamide formyltransferase 2: WJ16_12050.
4. 5'-Phosphoribosyl-N-formylglycinamide <=> 2-(Formamido)-N1-(5'-phosphoribosyl)acetamidine. ATP + 5'-Phosphoribosyl-N-formylglycinamide + L-Glutamine + H2O <=> ADP + Orthophosphate + 2-(Formamido)-N1-(5'-phosphoribosyl)acetamidine + L-Glutamate (R04463, EC 6.3.5.3). Catalysed by phosphoribosylformylglycinamidine synthase: WJ16_09800.
5. 2-(Formamido)-N1-(5'-phosphoribosyl)acetamidine <=> Aminoimidazole ribotide. ATP + 2-(Formamido)-N1-(5'-phosphoribosyl)acetamidine <=> ADP + Orthophosphate + Aminoimidazole ribotide (R04208, EC 6.3.3.1). Catalysed by phosphoribosylformylglycinamidine cyclo-ligase: WJ16_03415.
6. Aminoimidazole ribotide <=> 5-Carboxyamino-1-(5-phospho-D-ribosyl)imidazole. ATP + Aminoimidazole ribotide + HCO3- <=> ADP + Orthophosphate + 5-Carboxyamino-1-(5-phospho-D-ribosyl)imidazole (R07404, EC 6.3.4.18). Catalysed by 5-(carboxyamino)imidazole ribonucleotide synthase: WJ16_13455.
7. 5-Carboxyamino-1-(5-phospho-D-ribosyl)imidazole <=> 1-(5-Phospho-D-ribosyl)-5-amino-4-imidazolecarboxylate (R07405, EC 5.4.99.18). Catalysed by 5-(carboxyamino)imidazole ribonucleotide mutase: WJ16_13460.
8. 1-(5-Phospho-D-ribosyl)-5-amino-4-imidazolecarboxylate <=> 1-(5'-Phosphoribosyl)-5-amino-4-(N-succinocarboxamide)-imidazole. ATP + 1-(5-Phospho-D-ribosyl)-5-amino-4-imidazolecarboxylate + L-Aspartate <=> ADP + Orthophosphate + 1-(5'-Phosphoribosyl)-5-amino-4-(N-succinocarboxamide)-imidazole (R04591, EC 6.3.2.6). Catalysed by phosphoribosylaminoimidazole-succinocarboxamide synthase: WJ16_13465.
9. 1-(5'-Phosphoribosyl)-5-amino-4-(N-succinocarboxamide)-imidazole <=> 1-(5'-Phosphoribosyl)-5-amino-4-imidazolecarboxamide. 1-(5'-Phosphoribosyl)-5-amino-4-(N-succinocarboxamide)-imidazole <=> Fumarate + 1-(5'-Phosphoribosyl)-5-amino-4-imidazolecarboxamide (R04559, EC 4.3.2.2). Catalysed by adenylosuccinate lyase: WJ16_02945.
10. 1-(5'-Phosphoribosyl)-5-amino-4-imidazolecarboxamide <=> 1-(5'-Phosphoribosyl)-5-formamido-4-imidazolecarboxamide. 10-Formyltetrahydrofolate + 1-(5'-Phosphoribosyl)-5-amino-4-imidazolecarboxamide <=> Tetrahydrofolate + 1-(5'-Phosphoribosyl)-5-formamido-4-imidazolecarboxamide (R04560, EC 2.1.2.3). Catalysed by phosphoribosylaminoimidazolecarboxamide formyltransferase / IMP cyclohydrolase: purH (WJ16_03070).
11. 1-(5'-Phosphoribosyl)-5-formamido-4-imidazolecarboxamide <=> IMP. IMP + H2O <=> 1-(5'-Phosphoribosyl)-5-formamido-4-imidazolecarboxamide (R01127, EC 3.5.4.10). Catalysed by phosphoribosylaminoimidazolecarboxamide formyltransferase / IMP cyclohydrolase: purH.

## Reaction sequence 6
1. beta-D-Glucose 6-phosphate <=> D-Glucono-1,5-lactone 6-phosphate. beta-D-Glucose 6-phosphate + NADP+ <=> D-Glucono-1,5-lactone 6-phosphate + NADPH + H+ (R02736, EC 1.1.1.363, 1.1.1.49). Catalysed by glucose-6-phosphate 1-dehydrogenase: WJ16_04450, WJ16_31420. Alternatively: beta-D-Glucose 6-phosphate + NAD+ <=> D-Glucono-1,5-lactone 6-phosphate + NADH + H+ (R10907, EC 1.1.1.363). Catalysed by glucose-6-phosphate 1-dehydrogenase: WJ16_04450, WJ16_31420.
2. D-Glucono-1,5-lactone 6-phosphate <=> 6-Phospho-D-gluconate. D-Glucono-1,5-lactone 6-phosphate + H2O <=> 6-Phospho-D-gluconate (R02035, EC 3.1.1.31). Catalysed by 6-phosphogluconolactonase: WJ16_04445; 6-phosphogluconolactonase: WJ16_11280, WJ16_12065, WJ16_16210.
3. 6-Phospho-D-gluconate <=> D-Ribulose 5-phosphate. 6-Phospho-D-gluconate + NADP+ <=> D-Ribulose 5-phosphate + CO2 + NADPH + H+ (R01528, EC 1.1.1.44). Catalysed by 6-phosphogluconate dehydrogenase: WJ16_23640. Alternatively: 6-Phospho-D-gluconate + NAD+ <=> D-Ribulose 5-phosphate + CO2 + NADH + H+ (R10221, EC 1.1.1.343). Catalysed by 6-phosphogluconate dehydrogenase: WJ16_23640.
4. D-Ribulose 5-phosphate <=> D-Xylulose 5-phosphate (R01529, EC 5.1.3.1). Catalysed by ribulose-phosphate 3-epimerase: WJ16_02275.
5. From the product of step 3: D-Ribulose 5-phosphate <=> D-Ribose 5-phosphate. D-Ribose 5-phosphate <=> D-Ribulose 5-phosphate (R01056, EC 5.3.1.6). Catalysed by ribose 5-phosphate isomerase A: WJ16_07510.
6. D-Ribose 5-phosphate + D-Xylulose 5-phosphate <=> Sedoheptulose 7-phosphate + D-Glyceraldehyde 3-phosphate. Sedoheptulose 7-phosphate + D-Glyceraldehyde 3-phosphate <=> D-Ribose 5-phosphate + D-Xylulose 5-phosphate (R01641, EC 2.2.1.1). Catalysed by transketolase: WJ16_02805, WJ16_20295, WJ16_20300.
7. Sedoheptulose 7-phosphate + D-Glyceraldehyde 3-phosphate <=> D-Erythrose 4-phosphate + D-Fructose 6-phosphate (R08575, EC 2.2.1.2). Catalysed by transaldolase: WJ16_12130.
8. D-Erythrose 4-phosphate + D-Xylulose 5-phosphate <=> D-Fructose 6-phosphate + D-Glyceraldehyde 3-phosphate. D-Fructose 6-phosphate + D-Glyceraldehyde 3-phosphate <=> D-Erythrose 4-phosphate + D-Xylulose 5-phosphate (R01067, EC 2.2.1.1). Catalysed by transketolase: WJ16_02805, WJ16_20295, WJ16_20300.

The pathway described above: Metabolic pathways - Burkholderia metallica
KEGG pathway bmec01100
Class: Pathway map
